Cardiolipin Biosynthesis CL(20:3(11Z,14Z,17Z)/14:0/20:2(11Z,14Z)/14:0) (SMP0672021)

Organism: Rattus norvegicus
Category: Metabolite Pathway / Metabolic
Propagated by homology from SMP0229073

Summary:
Cardiolipin (CL) is an important component of the inner mitochondrial membrane where it constitutes about 20% of the total lipid composition. It is essential for the optimal function of numerous enzymes that are involved in mitochondrial energy metabolism (Wikipedia). Cardiolipin biosynthesis occurs mainly in the mitochondria, but there also exists an alternative synthesis route for CDP-diacylglycerol that takes place in the endoplasmic reticulum. This second route may supplement this pathway. All membrane-localized enzymes are coloured dark green in the image. First, dihydroxyacetone phosphate (or glycerone phosphate) from glycolysis is used by the cytosolic enzyme glycerol-3-phosphate dehydrogenase [NAD(+)] to synthesize sn-glycerol 3-phosphate. Second, the mitochondrial outer membrane enzyme glycerol-3-phosphate acyltransferase esterifies an acyl-group to the sn-1 position of sn-glycerol 3-phosphate to form 1-acyl-sn-glycerol 3-phosphate (lysophosphatidic acid or LPA). Third, the enzyme 1-acyl-sn-glycerol-3-phosphate acyltransferase converts LPA into phosphatidic acid (PA or 1,2-diacyl-sn-glycerol 3-phosphate) by esterifying an acyl-group to the sn-2 position of the glycerol backbone. PA is then transferred to the inner mitochondrial membrane to continue cardiolipin synthesis. Fourth, magnesium-dependent phosphatidate cytidylyltransferase catalyzes the conversion of PA into CDP-diacylglycerol. Fifth, CDP-diacylglycerol--glycerol-3-phosphate 3-phosphatidyltransferase synthesizes phosphatidylglycerophosphate (PGP). Sixth, phosphatidylglycerophosphatase and protein-tyrosine phosphatase dephosphorylates PGP to form phosphatidylglycerol (PG). Last, cardiolipin synthase catalyzes the synthesis of cardiolipin by transferring a phosphatidyl group from a second CDP-diacylglycerol to PG. It requires a divalent metal cation cofactor.

References:
PMID 15057822, PMID 22673903, PMID 15489334, PMID 15632090